Pentose and glucuronate interconversions in Yarrowia lipolytica
Subsystem of Genome-scale model of Yarrowia lipolytica W29 (yhong075-sketch/iyali26_gem), a genome-scale metabolic model of Yarrowia lipolytica. It holds 14 reactions and 17 genes.

reaction | equation | compartment | EC | gene rule | PMID
R254: D-arabinose 1-dehydrogenase (NAD) | NAD + D-arabinose → NADH + D-arabinono-1,4-lactone | cytoplasm | 1.1.1.116 | YALI1_F38466g | -
R253: D-arabinono-1,4-lactone oxidase | oxygen + D-arabinono-1,4-lactone ⇌ hydrogen peroxide + dehydro-D-arabinono-1,4-lactone + H+_p+1 | cytoplasm | 1.1.3.37 | COBRAProtein265 | -
R150: arabinose reductase | H+_p+1 + NADPH + L-arabinose → NADP(+)_C21H28N7O17P3 + L-arabinitol | cytoplasm | 1.1.1.21, 1.1.1.- | YALI1_D09870g | -
R255: D-arabinose 1-dehydrogenase (NADP) | NADP(+)_C21H28N7O17P3 + D-arabinose → H+_p+1 + NADPH + D-arabinono-1,4-lactone | cytoplasm | 1.1.1.117 | YALI1_A21000g or COBRAProtein124 or YALI1_B09211g or YALI1_B28394g or YALI1_C12619g or YALI1_C18771g or YALI1_D05111g or YALI1_E22041g or YALI1_F10224g | -
R802: xylose reductase | H+_p+1 + NADPH + D-xylose → NADP(+)_C21H28N7O17P3 + xylitol | cytoplasm | 1.1.1.21, 1.1.1.307, 1.1.1.431 | YALI1_D09870g | -
R801: xylitol dehydrogenase (D-xyulose-forming) | NAD + xylitol → NADH + D-xylulose | cytoplasm | 1.1.1.9, 1.1.1.14 | COBRAProtein140 | -
R803: xylulokinase | ATP + D-xylulose → ADP + D-xylulose 5-phosphate | cytoplasm | 2.7.1.17 | YALI1_F14583g | -
R1964: arabinitol dehydrogenase | NADH + D-xylulose ⇌ NAD + D-arabinitol | cytoplasm | 1.1.1.11 | YALI1_F03452g or YALI1_E06616g | -
R2190: D-arabinitol:NAD+ 2-oxidoreductase | NAD + D-arabinitol ⇌ NADH + D-ribulose | cytoplasm | 1.1.1.250 | YALI1_F03452g | -
R1910: UDP-glucose:NAD+ 6-oxidoreductase | UDP-D-glucose + H2O + 2 NAD ⇌ 3 H+_p+1 + 2 NADH + UDP-D-glucuronate | cytoplasm | 1.1.1.22 | YALI1_D02781g | -
R1962: erythrose reductase | H+_p+1 + NADH + erythrose ⇌ NAD + erythritol | cytoplasm | 1.1.1.21 | - | -
R2042: D-arabinose-5-phosphate aldose-ketose-isomerase | D-ribulose 5-phosphate ⇌ D-Arabinose 5-phosphate + 2 H+_p+1 | cytoplasm | 5.3.1.13 | - | -
R1961: erythrose kinase | D-erythrose 4-phosphate + ADP ⇌ ATP + erythrose | cytoplasm | - | - | -
R2041: ATP:D-arabinose 5-phosphotransferase | ATP + D-arabinose → ADP + D-Arabinose 5-phosphate + 2 H+_p+1 | cytoplasm | 2.7.1.54 | - | -